Phosphatidylcholine Biosynthesis PC(14:0/15:0) (SMP0014218, PW015088)

Organism: Homo sapiens
Category: Metabolite Pathway / Metabolic

Description:
Phosphatidylcholines (PC) are a class of phospholipids that incorporate a phosphocholine headgroup into a diacylglycerol backbone. They are the most abundant phospholipid in eukaryotic cell membranes and has both structural and signalling roles. In eukaryotes, there exist two phosphatidylcholine biosynthesis pathways: the Kennedy pathway and the methylation pathway. The Kennedy pathway begins with the direct phosphorylation of free choline into phosphocholine followed by conversion into CDP-choline and subsequently phosphatidylcholine. It is the major synthesis route in animals. The methylation pathway involves the 3 successive methylations of phosphatidylethanolamine to form phosphatidylcholine. The first reaction of the Kennedy pathway involves the cytosol-localized enzyme choline/ethanolamine kinase catalyzing the conversion of choline into phosphocholine. Second, choline-phosphate cytidylyltransferase, localized to the endoplasmic reticulum membrane, catalyzes the conversion of phosphocholine to CDP-choline. Last, choline/ethanolaminephosphotransferase catalyzes phosphatidylcholine biosynthesis from CDP-choline. It requires either magnesium or manganese ions as cofactors. A parallel Kennedy pathway forms phosphatidylethanolamine from ethanolamine - the only difference being a different enzyme, ethanolamine-phosphate cytidylyltransferase, catalyzing the second step. Phosphatidylethanolamine is also synthesized from phosphatidylserine in the mitochondrial membrane by phosphatidylserine decarboxylase. Phosphatidylethanolamine funnels into the methylation pathway in which phosphatidylethanolamine N-methyltransferase (PEMT) then catalyzes three sequential N-methylation steps to convert phosphatidylethanolamine to phosphatidylcholine. PEMT uses S-adenosyl-L-methionine as a methyl donor.

Reactions and transport:
1. PS(14:0/15:0) => PE(14:0/15:0) + Carbon dioxide; enzyme: Phosphatidylserine decarboxylase proenzyme (PISD)
2. PE(14:0/15:0) + S-Adenosylmethionine => S-Adenosylhomocysteine + PE-NMe(14:0/15:0); enzyme: Phosphatidylethanolamine N-methyltransferase (PEMT)
3. PE-NMe(14:0/15:0) + S-Adenosylmethionine => S-Adenosylhomocysteine + PE-NMe2(14:0/15:0); enzyme: Phosphatidylethanolamine N-methyltransferase (PEMT); EC 2.1.1.71
4. PE-NMe2(14:0/15:0) + S-Adenosylmethionine => S-Adenosylhomocysteine + PC(14:0/15:0); enzyme: Phosphatidylethanolamine N-methyltransferase (PEMT); EC 2.1.1.71
5. Ethanolamine + Adenosine triphosphate => Adenosine diphosphate + Hydrogen Ion + O-Phosphoethanolamine; enzyme: Choline kinase alpha (CHKA); EC 2.7.1.82
6. Cytidine triphosphate + O-Phosphoethanolamine => CDP-Ethanolamine + Pyrophosphate; enzyme: Ethanolamine-phosphate cytidylyltransferase (PCYT2); EC 2.7.7.14
7. CDP-Ethanolamine + DG(14:0/15:0/0:0) => Cytidine monophosphate + PE(14:0/15:0); enzyme: Choline/ethanolaminephosphotransferase 1 (CEPT1)
8. Choline + Adenosine triphosphate => Adenosine diphosphate + Phosphorylcholine; enzyme: Choline kinase alpha (CHKA)
9. Cytidine triphosphate + Phosphorylcholine => CDP-Choline + Pyrophosphate; enzyme: Choline-phosphate cytidylyltransferase A (PCYT1A); EC 2.7.7.15
10. DG(14:0/15:0/0:0) + CDP-Choline => Cytidine monophosphate + Hydrogen Ion + PC(14:0/15:0); enzyme: Choline/ethanolaminephosphotransferase 1 (CEPT1)

Proteins:
Phosphatidylethanolamine N-methyltransferase (PEMT, Q9UBM1); Phosphatidylserine decarboxylase proenzyme (PISD, Q9UG56); Ethanolamine-phosphate cytidylyltransferase (PCYT2, Q99447); Choline/ethanolaminephosphotransferase 1 (CEPT1, Q9Y6K0); Choline kinase alpha (CHKA, P35790); Choline-phosphate cytidylyltransferase A (PCYT1A, P49585)

Metabolites:
Adenosine diphosphate; Adenosine triphosphate; CDP-Choline; CDP-Ethanolamine; Carbon dioxide; Choline; Cytidine monophosphate; Cytidine triphosphate; DG(14:0/15:0/0:0); Ethanolamine; Hydrogen Ion; O-Phosphoethanolamine; PC(14:0/15:0); PE(14:0/15:0); PE-NMe(14:0/15:0); PE-NMe2(14:0/15:0); PS(14:0/15:0); Phosphorylcholine; Pyrophosphate; S-Adenosylhomocysteine; S-Adenosylmethionine

References:
PMID 19915674, PMID 22791820, PMID 10893425, PMID 24387990, PMID 24387991, PMID 7918629, PMID 9083101, PMID 14702039